Chorismate Biosynthesis in an organism or community that the file does not name
Subsystem of Core_model_1_0_0_alpha (Subasree514/Flux_Simulations), a genome-scale metabolic model of an organism or community that the file does not name. It holds 7 reactions.

1. DAHPSYN-RXN:2-dehydro-3-deoxyphosphoheptonate aldolase, EC 2.5.1.54
   PHOSPHO-ENOL-PYRUVATE + H2O + ERYTHROSE-4P → 3-DEOXY-D-ARABINO-HEPTULOSONATE-7-P + Pi  (plastid)

2. 3-DEHYDROQUINATE-SYNTHASE-RXN:NIL, EC 4.2.3.4
   3-DEOXY-D-ARABINO-HEPTULOSONATE-7-P → 5-Dehydroquinate + Pi  (plastid)

3. 3-DEHYDROQUINATE-DEHYDRATASE-RXN:NIL, EC 4.2.1.10
   5-Dehydroquinate → 3-DEHYDRO-SHIKIMATE + H+ + H2O  (plastid)

4. SHIKIMATE-5-DEHYDROGENASE-RXN:Shikimate 5-dehydrogenase, EC 1.1.1.25
   2 H+ + NADPH + 3-DEHYDRO-SHIKIMATE → NADP + Shikimate  (plastid)

5. SHIKIMATE-KINASE-RXN:shikimate-kinase, EC 2.7.1.71
   ATP + Shikimate → SHIKIMATE-5P + ADP + H+  (plastid)

6. 2.5.1.19-RXN:NIL
   PHOSPHO-ENOL-PYRUVATE + SHIKIMATE-5P → Pi + 3-ENOLPYRUVYL-SHIKIMATE-5P  (plastid)

7. CHORISMATE-SYNTHASE-RXN:Chorismate synthase, EC 4.2.3.5
   3-ENOLPYRUVYL-SHIKIMATE-5P → Pi + Chorismate  (plastid)